AGORA2 Klebsiella pneumoniae UHKPC01: NAD metabolism
Organism: Klebsiella pneumoniae UHKPC01
24 reactions and 33 genes.
Reactions are grouped by the subsystem they have in other AGORA2 strains.

1. L-aspartate oxidase (ASPO1), EC 1.4.3.16
   L-aspartate + Water + O2 -> Hydrogen peroxide + Ammonium + Oxaloacetate  (cytoplasm)
   Genes: WP_004152217.1 or WP_002914076.1 or HK56_RS07770

2. L-aspartate oxidase (ASPO2), EC 1.4.3.16
   L-aspartate + Nicotinamide adenine dinucleotide -> 2 proton + Iminoaspartate + Nicotinamide adenine dinucleotide - reduced  (cytoplasm)
   Genes: WP_004151778.1

3. quinolinate synthase (QULNS), EC 4.1.99.-
   Dihydroxyacetone phosphate + Iminoaspartate -> 2 Water + hydrogenphosphate + quinolinate(2-)  (cytoplasm)
   Genes: 1284811.3.3704.peg

4. Nicotinate-Nucleotide Diphosphorylase (Carboxylating) (NNDPR), EC 2.4.2.19
   2 proton + 5-Phospho-alpha-D-ribose 1-diphosphate + quinolinate(2-) -> Carbon dioxide + Nicotinate D-ribonucleotide + Diphosphate  (cytoplasm)
   Genes: 1284811.3.2571.peg

5. Nicotinate-Nucleotide Adenylyltransferase (NNATr), EC 2.7.7.1, 2.7.7.18
   ATP + proton + Nicotinate D-ribonucleotide -> Deamino-NAD+ + Diphosphate  (cytoplasm)
   Genes: 1284811.3.4183_4.peg

6. NAD synthase (nh3) (NADS1), EC 6.3.1.5, 6.3.5.1
   ATP + Deamino-NAD+ + Ammonium -> AMP + proton + Nicotinamide adenine dinucleotide + Diphosphate  (cytoplasm)
   Genes: 1284811.3.3215.peg

7. NAD Synthase (Glutamine-Hydrolysing) (NADS2), EC 6.3.5.1
   ATP + Deamino-NAD+ + L-glutamine + Water -> AMP + L-glutamate + proton + Nicotinamide adenine dinucleotide + Diphosphate  (cytoplasm)
   Genes: WP_004185139.1

8. Deamino-NAD+ Nucleotidohydrolase (r0584), EC 3.6.1.9
   Deamino-NAD+ + Water <-> AMP + 2 proton + Nicotinate D-ribonucleotide  (cytoplasm)
   Genes: WP_004198440.1

9. Nicotinate-nucleotide dimethylbenzimidazole phosphoribosyltransferase (NNDMBRT), EC 2.4.2.21
   5,6-Dimethylbenzimidazole + Nicotinate D-ribonucleotide -> N1-(5-Phospho-alpha-D-ribosyl)-5,6-dimethylbenzimidazole + proton + Nicotinate  (cytoplasm)
   Genes: HK56_RS12010 or WP_004151088.1 or HK56_RS19100 or WP_004151493.1

10. NAPRTase (NAPRT), EC 2.4.2.11
   proton + Nicotinate + 5-Phospho-alpha-D-ribose 1-diphosphate -> Nicotinate D-ribonucleotide + Diphosphate  (cytoplasm)
   Genes: HK56_RS05955 or WP_002898217.1

11. Nicotinate D-Ribonucleotide Phosphohydrolase (NT5C), EC 3.1.3.-, 3.1.3.5
   Water + Nicotinate D-ribonucleotide -> Nicotinate D-ribonucleoside + hydrogenphosphate  (cytoplasm)
   Genes: HK56_RS24765 or HK56_RS22030

12. nucleotide phosphatase (NP1_r), EC 2.4.2.1
   proton + Nicotinate + alpha-D-Ribose 1-phosphate <-> Nicotinate D-ribonucleoside + hydrogenphosphate  (cytoplasm)
   Genes: HK56_RS13550 or WP_002887789.1

13. L-aspartate oxidase (ASPO5), EC 1.4.3.16
   L-aspartate + Fumarate -> proton + Iminoaspartate + Succinate  (cytoplasm)

14. L-aspartate oxidase (ASPO6), EC 1.4.3.16
   L-aspartate + O2 -> Hydrogen peroxide + proton + Iminoaspartate  (cytoplasm)
   Genes: 1284811.3.3873.peg

15. L-aspartate:nad[c]P+ oxidoreductase (deaminating) (L_ASPR), EC 1.4.1.21
   L-aspartate + Nicotinamide adenine dinucleotide phosphate -> 2 proton + Iminoaspartate + Nicotinamide adenine dinucleotide phosphate - reduced  (cytoplasm)
   Genes: WP_004151778.1

16. NAD diphosphatase (NADDP), EC 3.6.1.22, 3.6.1.9
   Water + Nicotinamide adenine dinucleotide -> AMP + 2 proton + NMN  (cytoplasm)
   Genes: WP_004198440.1

17. nicotinamide-nucleotide adenylyltransferase (NMNAT), EC 2.7.7.1, 2.7.7.18
   ATP + proton + NMN -> Nicotinamide adenine dinucleotide + Diphosphate  (cytoplasm)
   Genes: HK56_RS13575 or HK56_RS06235

18. NMN phosphatase (NMNPH), EC 3.1.3.2
   ADP + proton + NMN -> ATP + N-Ribosylnicotinamide  (cytoplasm)
   Genes: HK56_RS13575 or HK56_RS13735

19. Purine-Nucleoside Phosphorylase (PNP), EC 2.4.2.-, 2.4.2.1
   hydrogenphosphate + N-Ribosylnicotinamide <-> proton + Nicotinamide + alpha-D-Ribose 1-phosphate  (cytoplasm)
   Genes: HK56_RS13550 or WP_002887789.1

20. nicotinamidase (NNAM), EC 3.5.1.19
   Water + Nicotinamide -> Nicotinate + Ammonium  (cytoplasm)
   Genes: WP_002898927.1 or HK56_RS12965

21. NAD Kinase (NADK), EC 2.7.1.23
   ATP + Nicotinamide adenine dinucleotide -> ADP + proton + Nicotinamide adenine dinucleotide phosphate  (cytoplasm)
   Genes: HK56_RS20960

22. NAD kinase (dTTP) (NADK2), EC 2.7.1.23
   dTTP + Nicotinamide adenine dinucleotide -> dTDP + proton + Nicotinamide adenine dinucleotide phosphate  (cytoplasm)
   Genes: HK56_RS20960

23. NADP phosphatase (NADPPPS), EC 3.1.3.-, 3.1.3.1, 3.1.3.2
   Water + Nicotinamide adenine dinucleotide phosphate -> Nicotinamide adenine dinucleotide + hydrogenphosphate  (cytoplasm)
   Genes: WP_002911505.1

24. NAD(P) transhydrogenase (B-specific) (THD1), EC 1.6.1.1
   Nicotinamide adenine dinucleotide + Nicotinamide adenine dinucleotide phosphate - reduced <-> Nicotinamide adenine dinucleotide - reduced + Nicotinamide adenine dinucleotide phosphate  (cytoplasm)
   Genes: HK56_RS22105 or WP_002883016.1 or HK56_RS15390 or HK56_RS15385 or WP_002903386.1

Genes: WP_004152217.1, WP_002914076.1, HK56_RS07770, WP_004151778.1, 1284811.3.3873.peg, WP_004198440.1, HK56_RS20960, WP_002911505.1, 1284811.3.3215.peg, WP_004185139.1, HK56_RS05955, WP_002898217.1, HK56_RS13575, HK56_RS06235, HK56_RS13735, WP_002898927.1, HK56_RS12965, 1284811.3.4183_4.peg, HK56_RS12010, WP_004151088.1, HK56_RS19100, WP_004151493.1, 1284811.3.2571.peg, HK56_RS13550, WP_002887789.1, HK56_RS24765, HK56_RS22030, 1284811.3.3704.peg, HK56_RS22105, WP_002883016.1, HK56_RS15390, HK56_RS15385, WP_002903386.1